Cardiolipin Biosynthesis CL(10:0/17:0/21:0/22:0) (SMP0178460)

Organism: Homo sapiens
Category: Metabolic

Summary:
Cardiolipin (CL) is an important component of the inner mitochondrial membrane where it constitutes about 20% of the total lipid composition. It is essential for the optimal function of numerous enzymes that are involved in mitochondrial energy metabolism (Wikipedia). Cardiolipin biosynthesis occurs mainly in the mitochondria, but there also exists an alternative synthesis route for CDP-diacylglycerol that takes place in the endoplasmic reticulum. This second route may supplement this pathway. All membrane-localized enzymes are coloured dark green in the image. First, dihydroxyacetone phosphate (or glycerone phosphate) from glycolysis is used by the cytosolic enzyme glycerol-3-phosphate dehydrogenase [NAD(+)] to synthesize sn-glycerol 3-phosphate. Second, the mitochondrial outer membrane enzyme glycerol-3-phosphate acyltransferase esterifies an acyl-group to the sn-1 position of sn-glycerol 3-phosphate to form 1-acyl-sn-glycerol 3-phosphate (lysophosphatidic acid or LPA). Third, the enzyme 1-acyl-sn-glycerol-3-phosphate acyltransferase converts LPA into phosphatidic acid (PA or 1,2-diacyl-sn-glycerol 3-phosphate) by esterifying an acyl-group to the sn-2 position of the glycerol backbone. PA is then transferred to the inner mitochondrial membrane to continue cardiolipin synthesis. Fourth, magnesium-dependent phosphatidate cytidylyltransferase catalyzes the conversion of PA into CDP-diacylglycerol. Fifth, CDP-diacylglycerol--glycerol-3-phosphate 3-phosphatidyltransferase synthesizes phosphatidylglycerophosphate (PGP). Sixth, phosphatidylglycerophosphatase and protein-tyrosine phosphatase dephosphorylates PGP to form phosphatidylglycerol (PG). Last, cardiolipin synthase catalyzes the synthesis of cardiolipin by transferring a phosphatidyl group from a second CDP-diacylglycerol to PG. It requires a divalent metal cation cofactor.

References:
PMID 16678169, PMID 21173190, PMID 22409430, PMID 18238778, PMID 24549054, PMID 7772607, PMID 14702039, PMID 17974005